output_orthofinder_from_CFT073 (PaulineGHG/aucomana): superpathway of 5-aminoimidazole ribonucleotide biosynthesis
Organism: an organism or community that the file does not name
4 reactions and 4 genes.

1. Phosphoribosylamine--glycine ligase
   glycine + 5-phospho-β-D-ribosylamine + ATP → H+ + ADP + phosphate + N1-(5-phospho-β-D-ribosyl)glycinamide  (cytosol)
   Genes: EC042_4372

2. Phosphoribosylformylglycinamidine cyclo-ligase
   ATP + 2-(formamido)-N1-(5-phospho-β-D-ribosyl)acetamidine → H+ + ADP + phosphate + 5-amino-1-(5-phospho-β-D-ribosyl)imidazole  (cytosol)
   Genes: EC042_2700

3. Phosphoribosylformylglycinamidine synthase
   ATP + L-glutamine + N2-formyl-N1-(5-phospho-β-D-ribosyl)glycinamide + H2O → H+ + L-glutamate + ADP + phosphate + 2-(formamido)-N1-(5-phospho-β-D-ribosyl)acetamidine  (cytosol)
   Genes: EC042_2761

4. Amidophosphoribosyltransferase
   5-phospho-β-D-ribosylamine + L-glutamate + diphosphate ⇌ 5-phospho-α-D-ribose 1-diphosphate + L-glutamine + H2O  (cytosol)
   Genes: EC042_2553